Path2Models BMID000000142561: Carbon fixation pathways in prokaryotes
Organism: Chlamydia psittaci Mat116
12 reactions and 20 genes.
The model assigns no subsystems; reactions are grouped by the KEGG pathway of their KEGG reaction, so a group may be only a fragment of its pathway. Arrows are two-way because the pipeline did not curate directions.

1. Succinate:CoA ligase (ADP-forming), EC 6.2.1.4, 6.2.1.5
   ADP + phosphate + succinyl-CoA(5-) <-> CoA + succinate(2-) + ATP  (intracellular)
   Genes: AO9_04025 or AO9_04030
   KEGG R00405

2. Succinate:(acceptor) oxidoreductase, EC 1.3.5.1, 1.3.99.1
   H(+) + succinate(2-) + FAD <-> H(+) + FADH2 + fumarate(2-)  (intracellular)
   Genes: AO9_04975 or AO9_04980 or AO9_04985
   KEGG R00408

3. (S)-malate hydro-lyase (fumarate-forming), EC 4.2.1.2
   H2O + fumarate(2-) <-> (S)-malate  (intracellular)
   Genes: AO9_03845
   KEGG R01082

4. (S)-malate:NAD+ oxidoreductase, EC 1.1.1.299, 1.1.1.37, 1.1.1.38
   H(+) + NADH(2-) + oxaloacetate <-> NAD(+) + (S)-malate  (intracellular)
   Genes: AO9_03765
   KEGG R00342

5. succinyl-CoA:malate CoA-transferase, EC 2.8.3.-
   succinyl-CoA(5-) + (S)-malate <-> (S)-malyl-CoA + succinate(2-)  (intracellular)
   Genes: AO9_04025 or AO9_04030
   KEGG R00406

6. Acetyl-CoA:carbon-dioxide ligase (ADP-forming), EC 6.4.1.2
   H(+) + malonyl-CoA(5-) + ADP + phosphate <-> acetyl-CoA(4-) + ATP + bicarbonate  (intracellular)
   Genes: AO9_01815 or AO9_01975 or AO9_02880 or AO9_02885
   KEGG R00742

7. pyruvate:ferredoxin 2-oxidoreductase (CoA-acetylating), EC 1.2.7.-, 1.2.7.1
   H(+) + CO(2) + reduced ferredoxin + acetyl-CoA(4-) <-> CoA + oxidized ferredoxin + pyruvate  (intracellular)
   Genes: AO9_02495 or AO9_02500 or AO9_04790
   KEGG R01196

8. 2-oxoglutarate:ferredoxin oxidoreductase (decarboxylating), EC 1.2.7.3
   2 H(+) + CO(2) + 2 reduced ferredoxin + succinyl-CoA(5-) <-> CoA + 2 oxidized ferredoxin + 2-oxoglutarate  (intracellular)
   Genes: AO9_01170 or AO9_02200 or AO9_02205 or AO9_04790
   KEGG R01197

9. ATP:pyruvate,water phosphotransferase, EC 2.7.9.2
   H2O + pyruvate + ATP <-> 2 H(+) + AMP + phosphoenolpyruvate + phosphate  (intracellular)
   Genes: AO9_03460
   KEGG R00199

10. phosphate:oxaloacetate carboxy-lyase (adding phosphate;phosphoenolpyruvate-forming), EC 4.1.1.31
   H(+) + oxaloacetate + phosphate <-> CO(2) + H2O + phosphoenolpyruvate  (intracellular)
   Genes: AO9_04705
   KEGG R00345

11. 5,10-methylenetetrahydrofolate:NADP+ oxidoreductase, EC 1.5.1.5
   (6R)-5,10-methylenetetrahydrofolate + NADP(+) <-> (6R)-5,10-methenyltetrahydrofolate + NADPH  (intracellular)
   Genes: AO9_02360
   KEGG R01220

12. 5,10-Methenyltetrahydrofolate 5-hydrolase (decyclizing), EC 3.5.4.9, 6.3.4.3
   H2O + (6R)-5,10-methenyltetrahydrofolate <-> H(+) + 10-formyltetrahydrofolate(2-)  (intracellular)
   Genes: AO9_02360
   KEGG R01655

Genes: AO9_04025, AO9_04030, AO9_03845, AO9_03765, AO9_01815, AO9_01975, AO9_02880, AO9_02885, AO9_04975, AO9_04980, AO9_04985, AO9_02360, AO9_02495, AO9_02500, AO9_04790, AO9_04705, AO9_03460, AO9_01170, AO9_02200, AO9_02205